One subsystem of Path2Models BMID000000141789, a genome-scale metabolic model of Helicobacter pylori (strain HPAG1): 7 reactions and 4 genes.
The model assigns no subsystems; reactions are grouped by the KEGG pathway of their KEGG reaction, so a group may be only a fragment of its pathway. Arrows are two-way because the pipeline did not curate directions.

- 2-oxoglutarate + L-phenylalanine ⇌ keto-phenylpyruvate + L-glutamate in the intracellular. L-Phenylalanine:2-oxoglutarate aminotransferase (EC 2.6.1.1, 2.6.1.24, 2.6.1.42, 2.6.1.5, 2.6.1.57, 2.6.1.58, 2.6.1.60, 2.6.1.7, 2.6.1.9), encoded by HPAG1_0655 or MetaCyc_GH1F_665_MONOMER. KEGG R00694.
- H2O + D-phenylalanine zwitterion + an oxidized electron acceptor ⇌ NH4(+) + keto-phenylpyruvate + AH2 in the intracellular. D-phenylalanine:acceptor oxidoreductase (deaminating) (EC 1.4.99.1), encoded by HPAG1_0926. KEGG R01374.
- H(+) + H2O + 2-phenylacetamide ⇌ H(+) + NH4(+) + phenylacetate in the intracellular. 2-phenylacetamide amidohydrolase (EC 3.5.1.4), encoded by HPAG1_0296. KEGG R02540.
- H2O + NAD(+) + L-phenylalanine ⇌ H(+) + NADH(2-) + NH4(+) + keto-phenylpyruvate in the intracellular. L-phenylalanine:NAD+ oxidoreductase (deaminating) (EC 1.4.1.20, 1.4.1.9), encoded by HPAG1_0655. KEGG R00688.
- H(+) + NADH(2-) + acetyl-CoA(4-) ⇌ CoA + acetaldehyde + NAD(+) in the intracellular. acetaldehyde:NAD+ oxidoreductase (CoA-acetylating) (EC 1.2.1.10), no gene assigned. KEGG R00228.
- H2O + dioxygen + L-phenylalanine ⇌ NH4(+) + keto-phenylpyruvate + hydrogen peroxide in the intracellular. L-Phenylalanine:oxygen oxidoreductase (deaminating) (EC 1.4.3.2), encoded by HPAG1_0655. KEGG R00689.
- pyruvate + L-phenylalanine ⇌ keto-phenylpyruvate + L-alanine zwitterion in the intracellular. L-phenylalanine:pyruvate aminotransferase (EC 2.6.1.58), encoded by HPAG1_0655. KEGG R00692.

Genes: HPAG1_0655, MetaCyc_GH1F_665_MONOMER, HPAG1_0926, HPAG1_0296

Subsystem: Phenylalanine metabolism